Selenocompound metabolism - Francisella tularensis subsp. novicida F6168
KEGG pathway ftd00450
Organism: Francisella tularensis subsp. novicida F6168 (Prokaryotes > Bacteria > other Gammaproteobacteria > Francisella)
The steps and any description are KEGG's general ones. This genome's genes are matched to them by orthology.
Class: Metabolism > Metabolism of other amino acids

Reactions
  L-Selenocysteine => L-Alanine + Hydrogen selenide. L-Selenocysteine + Reduced acceptor <=> Hydrogen selenide + L-Alanine + Acceptor (R03599, EC 4.4.1.16). Catalysed by cysteine desulfurase / selenocysteine lyase: sufS (AS84_1791).
  Selenate => Adenylyl selenate. ATP + Selenate <=> Diphosphate + Adenylyl selenate (R04929, EC 2.7.7.4). Catalysed by sulfate adenylyltransferase subunit 1: cysN (AS84_1605); sulfate adenylyltransferase subunit 2: cysD (AS84_1600).
  L-Selenomethionine => Selenomethionyl-tRNA(Met). ATP + L-Selenomethionine + tRNA(Met) <=> AMP + Diphosphate + Selenomethionyl-tRNA(Met) (R04773, EC 6.1.1.10). Catalysed by methionyl-tRNA synthetase: metG (AS84_226).
  Selenite => Hydrogen selenide. Hydrogen selenide + 3 NADP+ + 3 H2O <=> Selenite + 3 NADPH + 5 H+ (R03596, EC 1.8.1.9). Catalysed by thioredoxin reductase (NADPH): trxB (AS84_97).
  Methylselenic acid => Methaneselenol. 2 NADPH + 2 H+ + Methylselenic acid <=> 2 NADP+ + 2 H2O + Methaneselenol (R09372, EC 1.8.1.9). Catalysed by thioredoxin reductase (NADPH): trxB.
